Alanine and Aspartate Metabolism in Streptomyces paucisporeus CGMCC 4 2025
Subsystem of EMBL GEMs Streptomyces paucisporeus CGMCC 4 2025, a genome-scale metabolic model of Streptomyces paucisporeus CGMCC 4 2025. It holds 6 reactions and 9 genes.
The model file names no subsystems; reactions are grouped by the subsystem or pathway that their identifiers have in BiGG, VMH, KEGG or MetaCyc, so a group may be only a fragment of its pathway.

1. Alanine racemase, EC 5.1.1.1
   L-Alanine <=> D-Alanine  (cytosol)
   Genes: WP_073492455.1

2. L-alanine transaminase, EC 2.6.1.2
   2-Oxoglutarate + L-Alanine <=> L-Glutamate + Pyruvate  (cytosol)
   Genes: WP_073492827.1

3. Aspartate transaminase, EC 2.6.1.1
   2-Oxoglutarate + L-Aspartate <=> L-Glutamate + Oxaloacetate  (cytosol)
   Genes: WP_073492338.1 or WP_073492827.1 or WP_073497695.1 or WP_079190353.1

4. L-asparaginase, EC 3.5.1.38
   L-Asparagine + H2O => L-Aspartate + Ammonium  (cytosol)
   Genes: WP_079189481.1

5. Asparagine synthase (glutamine-hydrolysing), EC 6.3.5.4
   L-Aspartate + ATP + L-Glutamine + H2O => AMP + L-Asparagine + L-Glutamate + H+ + Diphosphate  (cytosol)
   Genes: WP_073500714.1 or WP_073502331.1

6. L-aspartate oxidase, EC 1.4.3.2
   L-Aspartate + H2O + O2 => Hydrogen peroxide + Ammonium + Oxaloacetate  (cytosol)
   Genes: WP_073501681.1